Glycine, serine, alanine, and threonine metabolism in Helicobacter pylori NQ315
Subsystem of AGORA2 Helicobacter pylori NQ315, a genome-scale metabolic model of Helicobacter pylori NQ315, version 2.01. It holds 14 reactions and 14 genes.
Reactions are grouped by the subsystem they have in other AGORA2 strains.

reaction | equation | compartment | EC | gene rule | PMID
O3-acetyl-L-serine:pyrazole 1-(2-amino-2-carboxyethyl)transferase | O-Acetyl-L-serine + Pyrazole ⇌ Acetate + beta-Pyrazol-1-ylalanine + H+ | cytoplasm | - | WP_000856492.1 | -
aspartate kinase, irreversible | L-aspartate + ATP → 4-Phospho-L-aspartate + ADP | cytoplasm | - | 981212.3.363.peg | -
aspartate-semialdehyde dehydrogenase | L-Aspartate 4-semialdehyde + NADP+ + phosphate ⇌ 4-Phospho-L-aspartate + H+ + NADPH | cytoplasm | 1.2.1.11 | 981212.3.405_2.peg | -
choline dehydrogenase | Choline + NAD+ → betaine aldehyde + H+ + NADH | cytoplasm | 1.1.1.-, 1.1.1.1 | HPNQ315_RS08190 or HPNQ315_RS01610 | -
homoserine dehydrogenase (NADH) | L-homoserine + NAD+ ⇌ L-Aspartate 4-semialdehyde + H+ + NADH | cytoplasm | 1.1.1.3 | 981212.3.255.peg | -
homoserine dehydrogenase (NADPH) | L-homoserine + NADP+ ⇌ L-Aspartate 4-semialdehyde + H+ + NADPH | cytoplasm | 1.1.1.3 | 981212.3.255.peg | -
homoserine kinase | ATP + L-homoserine → ADP + H+ + O-phosphonato-L-homoserine(2-) | cytoplasm | 2.7.1.39 | 981212.3.822_6.peg | -
Threonine Synthase | H2O + O-phosphonato-L-homoserine(2-) → phosphate + L-threonine | cytoplasm | 4.2.3.1 | 981212.3.426.peg | -
O-carbamoyl-L-serine ammonia-lyase (decarboxylating; pyruvate-forming) | H2O + H+ + O-Carbamoyl-L-serine ⇌ CO2 + 2 Ammonium + Pyruvate | cytoplasm | - | WP_000135968.1 | -
3-Phospho-D-glycerateNAD+ 2-oxidoreductase | 3-Phospho-D-glycerate + NAD+ ⇌ 3-phosphonatooxypyruvate(3-) + H+ + NADH | cytoplasm | 1.1.1.95 | 981212.3.759.peg | -
Phosphoserine Transaminase | 3-phosphonatooxypyruvate(3-) + L-glutamate → 2-Oxoglutarate + O-Phospho-L-serine | cytoplasm | 2.6.1.52 | 981212.3.16_2.peg | -
Phosphoserine Phosphatase (L-Serine) | H2O + O-Phospho-L-serine → phosphate + L-serine | cytoplasm | 3.1.3.3 | 981212.3.925_4.peg | -
L-Serine hydro-lyase (adding homocysteine) | Hydrogen sulfide + L-serine → L-cysteine + H2O | cytoplasm | - | HPNQ315_RS02240 | -
Glycine Hydroxymethyltransferase, Reversible | L-serine + 5,6,7,8-Tetrahydrofolate ⇌ Glycine + H2O + 5,10-Methylenetetrahydrofolate | cytoplasm | 2.1.2.1 | 981212.3.622.peg | -